Cardiolipin Biosynthesis CL(12:0/14:0/a-17:0/i-17:0) (PW191827)

Organism: Homo sapiens
Category: Metabolic

Description
Cardiolipin (CL) is an important component of the inner mitochondrial membrane where it constitutes about 20% of the total lipid composition. It is essential for the optimal function of numerous enzymes that are involved in mitochondrial energy metabolism (Wikipedia). Cardiolipin biosynthesis occurs mainly in the mitochondria, but there also exists an alternative synthesis route for CDP-diacylglycerol that takes place in the endoplasmic reticulum. This second route may supplement this pathway. All membrane-localized enzymes are coloured dark green in the image. First, dihydroxyacetone phosphate (or glycerone phosphate) from glycolysis is used by the cytosolic enzyme glycerol-3-phosphate dehydrogenase [NAD(+)] to synthesize sn-glycerol 3-phosphate. Second, the mitochondrial outer membrane enzyme glycerol-3-phosphate acyltransferase esterifies an acyl-group to the sn-1 position of sn-glycerol 3-phosphate to form 1-acyl-sn-glycerol 3-phosphate (lysophosphatidic acid or LPA). Third, the enzyme 1-acyl-sn-glycerol-3-phosphate acyltransferase converts LPA into phosphatidic acid (PA or 1,2-diacyl-sn-glycerol 3-phosphate) by esterifying an acyl-group to the sn-2 position of the glycerol backbone. PA is then transferred to the inner mitochondrial membrane to continue cardiolipin synthesis. Fourth, magnesium-dependent phosphatidate cytidylyltransferase catalyzes the conversion of PA into CDP-diacylglycerol. Fifth, CDP-diacylglycerol--glycerol-3-phosphate 3-phosphatidyltransferase synthesizes phosphatidylglycerophosphate (PGP). Sixth, phosphatidylglycerophosphatase and protein-tyrosine phosphatase dephosphorylates PGP to form phosphatidylglycerol (PG). Last, cardiolipin synthase catalyzes the synthesis of cardiolipin by transferring a phosphatidyl group from a second CDP-diacylglycerol to PG. It requires a divalent metal cation cofactor.

Reactions among these elements
1. Dihydroxyacetone phosphate + NADH => Glycerol 3-phosphate + NAD; catalyst: Glycerol-3-phosphate dehydrogenase [NAD(+)], cytoplasmic (GPD1)
2. Lauroyl-CoA + Glycerol 3-phosphate => Coenzyme A + LysoPA(12:0/0:0); catalyst: Glycerol-3-phosphate acyltransferase (GPAM), glycerol-3-phosphate acyltransferase

Proteins
Glycerol-3-phosphate dehydrogenase [NAD(+)], cytoplasmic (GPD1, P21695); 1-Acyl-sn-glycerol-3-phosphate acyltransferase epsilon (AGPAT5, Q9NUQ2); Phosphatidate cytidylyltransferase 2 (CDS2, O95674); CDP-diacylglycerol--glycerol-3-phosphate 3-phosphatidyltransferase, mitochondrial (PGS1, Q32NB8); Phosphatidylglycerophosphatase and protein-tyrosine phosphatase 1 (PTPMT1, Q8WUK0); Cardiolipin synthase (CRLS1, Q9UJA2); Glycerol-3-phosphate acyltransferase

Genes in the diagram
GPAM

Metabolites
CDP-DG(12:0/14:0); CDP-DG(a-17:0/i-17:0); Coenzyme A; Cytidine monophosphate; Cytidine triphosphate; Dihydroxyacetone phosphate; Glycerol 3-phosphate; Hydrogen Ion; Lauroyl-CoA; LysoPA(12:0/0:0); NAD; NADH; PA(12:0/14:0); PG(16:0/16:0); PGP(12:0/14:0); Phosphate; Pyrophosphate; Tetradecanoyl-CoA ; Water

References
PMID 16678169, PMID 21173190, PMID 22409430, PMID 16460752